# Nucleotide metabolism - Myxine glutinosa (Atlantic hagfish)
KEGG pathway mglt01232
Organism: Myxine glutinosa (Atlantic hagfish)
Genes are placed on KEGG's reference pathway by orthology. The organism may not use every step.
Only part of this genome's gene assignments is listed here.
Class: Pathway map

Reactions:
IMP => Inosine. IMP + H2O <=> Inosine + Orthophosphate (R01126, EC 3.1.3.5). Catalysed by 5'-nucleotidase: LOC137420791 (137420791), NT5C (137422911), LOC137423655 (137423655), LOC137429536 (137429536).
AMP => Adenosine. AMP + H2O <=> Adenosine + Orthophosphate (R00183, EC 3.1.3.5). Catalysed by 5'-nucleotidase: LOC137420791, NT5C, LOC137423655, LOC137429536.
Hypoxanthine => Xanthine. Hypoxanthine + NAD+ + H2O <=> Xanthine + NADH + H+ (R01768, EC 1.17.1.4). Catalysed by xanthine dehydrogenase/oxidase: LOC137432197 (137432197), LOC144893223 (144893223).
Hypoxanthine => Xanthine. Hypoxanthine + Oxygen + H2O <=> Xanthine + Hydrogen peroxide (R01769, EC 1.17.3.2). Catalysed by xanthine dehydrogenase/oxidase: LOC137432197, LOC144893223.
IMP => N6-(1,2-Dicarboxyethyl)-AMP. GTP + IMP + L-Aspartate <=> GDP + Orthophosphate + N6-(1,2-Dicarboxyethyl)-AMP (R01135, EC 6.3.4.4). Catalysed by adenylosuccinate synthase: LOC137434930 (137434930).
Xanthosine 5'-phosphate => GMP. ATP + Xanthosine 5'-phosphate + Ammonia <=> AMP + Diphosphate + GMP (R01230, EC 6.3.5.2). Catalysed by GMP synthase (glutamine-hydrolysing): GMPS (137424969).
Xanthosine 5'-phosphate => GMP. ATP + Xanthosine 5'-phosphate + L-Glutamine + H2O <=> AMP + Diphosphate + GMP + L-Glutamate (R01231, EC 6.3.5.2). Catalysed by GMP synthase (glutamine-hydrolysing): GMPS.
GMP => Guanosine. GMP + H2O <=> Guanosine + Orthophosphate (R01227, EC 3.1.3.5). Catalysed by 5'-nucleotidase: LOC137420791, NT5C, LOC137423655, LOC137429536.
Hypoxanthine => IMP. IMP + Diphosphate <=> Hypoxanthine + 5-Phospho-alpha-D-ribose 1-diphosphate (R01132, EC 2.4.2.8). Catalysed by hypoxanthine phosphoribosyltransferase: HPRT1 (137437521).
GMP => IMP. IMP + Ammonia + NADP+ <=> GMP + NADPH + H+ (R01134, EC 1.7.1.7). Catalysed by GMP reductase: LOC137410938 (137410938), LOC137421260 (137421260).
dGMP => Deoxyguanosine. dGMP + H2O <=> Deoxyguanosine + Orthophosphate (R01968, EC 3.1.3.5). Catalysed by 5'-nucleotidase: LOC137420791, NT5C, LOC137423655, LOC137429536.
Guanine => GMP. GMP + Diphosphate <=> Guanine + 5-Phospho-alpha-D-ribose 1-diphosphate (R01229, EC 2.4.2.8). Catalysed by hypoxanthine phosphoribosyltransferase: HPRT1.
UMP => Uridine. UMP + H2O <=> Uridine + Orthophosphate (R00963, EC 3.1.3.5). Catalysed by 5'-nucleotidase: LOC137420791, NT5C, LOC137423655, LOC137429536.
Uridine => UMP. ATP + Uridine <=> ADP + UMP (R00964, EC 2.7.1.48). Catalysed by uridine kinase: UCK2 (137432807), UCKL1 (137438858).
Uridine => UMP. GTP + Uridine <=> GDP + UMP (R00968, EC 2.7.1.48). Catalysed by uridine kinase: UCK2, UCKL1.
CMP => Cytidine. CMP + H2O <=> Cytidine + Orthophosphate (R00511, EC 3.1.3.5). Catalysed by 5'-nucleotidase: LOC137420791, NT5C, LOC137423655, LOC137429536.
Cytidine => CMP. ATP + Cytidine <=> ADP + CMP (R00513, EC 2.7.1.48). Catalysed by uridine kinase: UCK2, UCKL1.
Cytidine => CMP. GTP + Cytidine <=> GDP + CMP (R00517, EC 2.7.1.48). Catalysed by uridine kinase: UCK2, UCKL1.
dUMP => Deoxyuridine. dUMP + H2O <=> Deoxyuridine + Orthophosphate (R02102, EC 3.1.3.5). Catalysed by 5'-nucleotidase: LOC137420791, NT5C, LOC137423655, LOC137429536.
dCMP => Deoxycytidine. dCMP + H2O <=> Deoxycytidine + Orthophosphate (R01664, EC 3.1.3.5). Catalysed by 5'-nucleotidase: LOC137420791, NT5C, LOC137423655, LOC137429536.
dTMP => Thymidine. dTMP + H2O <=> Thymidine + Orthophosphate (R01569, EC 3.1.3.5). Catalysed by 5'-nucleotidase: LOC137420791, NT5C, LOC137423655, LOC137429536.
Xanthine => Xanthosine 5'-phosphate. Xanthosine 5'-phosphate + Diphosphate <=> Xanthine + 5-Phospho-alpha-D-ribose 1-diphosphate (R02142, EC 2.4.2.8). Catalysed by hypoxanthine phosphoribosyltransferase: HPRT1.
Xanthosine 5'-phosphate => Xanthosine. Xanthosine 5'-phosphate + H2O <=> Xanthosine + Orthophosphate (R02719, EC 3.1.3.5). Catalysed by 5'-nucleotidase: LOC137420791, NT5C, LOC137423655, LOC137429536.
2'-Deoxyinosine 5'-phosphate => Deoxyinosine. 2'-Deoxyinosine 5'-phosphate + H2O <=> Deoxyinosine + Orthophosphate (R12958, EC 3.1.3.5). Catalysed by 5'-nucleotidase: LOC137420791, NT5C, LOC137423655, LOC137429536.
dAMP => Deoxyadenosine. dAMP + H2O <=> Deoxyadenosine + Orthophosphate (R02088, EC 3.1.3.5). Catalysed by 5'-nucleotidase: LOC137420791, NT5C, LOC137423655, LOC137429536.
